ReconX (opencobra/cobratoolbox): Riboflavin Metabolism
Organism: an organism or community that the file does not name
4 reactions and 8 genes.

- H2O + FAD => 2 H+ + AMP + FMN in the cytosol. FAD diphosphatase (EC 3.6.1.9), encoded by '5167.1'. PMID 1315502.
- H2O + FMN => phosphate + riboflavin in the cytosol. ACP1(FMN) (EC 3.1.3.2), encoded by '(52.1) or (52.3) or (52.2)'. PMID 8522318. INVALID ECO TERM: IFH
- ATP(4-) + riboflavin => ADP + H+ + FMN in the cytosol. Riboflavin kinase (EC 2.7.1.26), encoded by '55312.1'. PMID 12623014, 14580199.
- ATP(4-) + H+ + FMN => diphosphate(3-) + FAD in the cytosol. FMN adenylyltransferase (EC 2.7.7.2), encoded by '(80308.1) or (80308.2)'. PMID 16643857, 17049878.

Genes: ', 52.1, 52.3, 52.2, '5167.1', 80308.1, 80308.2, '55312.1'